# Cardiolipin Biosynthesis CL(18:1(9Z)/18:4(6Z,9Z,12Z,15Z)/16:0/16:1(9Z)) (SMP0292402)

Organism: Mus musculus
Category: Metabolite Pathway / Metabolic

## Reactions among these elements
1. Dihydroxyacetone phosphate + NADH => Glycerol 3-phosphate + NAD; catalysed by Glycerol-3-phosphate dehydrogenase [NAD(+)], cytoplasmic (Gpd1)
2. Oleoyl-CoA + Glycerol 3-phosphate => Coenzyme A + LysoPA(18:1(9Z)/0:0); catalysed by Glycerol-3-phosphate acyltransferase (Gpam), glycerol-3-phosphate acyltransferase
3. LysoPA(18:1(9Z)/0:0) + Stearidonoyl-CoA => Coenzyme A + PA(18:1(9Z)/18:4(6Z,9Z,12Z,15Z)); catalysed by 1-Acyl-sn-glycerol-3-phosphate acyltransferase epsilon

## Proteins
Glycerol-3-phosphate dehydrogenase [NAD(+)], cytoplasmic (Gpd1, P13707); Glycerol-3-phosphate dehydrogenase [NAD(+)], cytoplasmic (Gpd1, Q5DTS5); 1-Acyl-sn-glycerol-3-phosphate acyltransferase epsilon (Agpat5, Q9D1E8); 1-acyl-sn-glycerol-3-phosphate acyltransferase epsilon (Agpat5, Q8CGN6); Phosphatidate cytidylyltransferase 2 (Cds2, Q99L43); Phosphatidate cytidylyltransferase 2 (Cds2, Q6NSU1); CDP-diacylglycerol--glycerol-3-phosphate 3-phosphatidyltransferase, mitochondrial (Pgs1, Q8BHF7); CDP-diacylglycerol--glycerol-3-phosphate 3-phosphatidyltransferase, mitochondrial (Pgs1, Q8R4R7); Phosphatidylglycerophosphatase and protein-tyrosine phosphatase 1 (Ptpmt1, Q66GT5); Phosphatidylglycerophosphatase and protein-tyrosine phosphatase 1 (Ptpmt1, Q9D622); Glycerol-3-phosphate acyltransferase; Cardiolipin synthase

## Genes in the diagram
Gpam, Crls1

## Metabolites
CDP-DG(16:0/16:1(9Z)); Coenzyme A; Cytidine monophosphate; Cytidine triphosphate; Dihydroxyacetone phosphate; Glycerol 3-phosphate; Hydrogen Ion; LysoPA(18:1(9Z)/0:0); NAD; NADH; Oleoyl-CoA; PA(18:1(9Z)/18:4(6Z,9Z,12Z,15Z)); PG(16:0/16:0); Phosphate; Pyrophosphate; Stearidonoyl-CoA; Water

## Summary
Cardiolipin (CL) is an important component of the inner mitochondrial membrane where it constitutes about 20% of the total lipid composition. It is essential for the optimal function of numerous enzymes that are involved in mitochondrial energy metabolism (Wikipedia). Cardiolipin biosynthesis occurs mainly in the mitochondria, but there also exists an alternative synthesis route for CDP-diacylglycerol that takes place in the endoplasmic reticulum. This second route may supplement this pathway. All membrane-localized enzymes are coloured dark green in the image. First, dihydroxyacetone phosphate (or glycerone phosphate) from glycolysis is used by the cytosolic enzyme glycerol-3-phosphate dehydrogenase [NAD(+)] to synthesize sn-glycerol 3-phosphate. Second, the mitochondrial outer membrane enzyme glycerol-3-phosphate acyltransferase esterifies an acyl-group to the sn-1 position of sn-glycerol 3-phosphate to form 1-acyl-sn-glycerol 3-phosphate (lysophosphatidic acid or LPA). Third, the enzyme 1-acyl-sn-glycerol-3-phosphate acyltransferase converts LPA into phosphatidic acid (PA or 1,2-diacyl-sn-glycerol 3-phosphate) by esterifying an acyl-group to the sn-2 position of the glycerol backbone. PA is then transferred to the inner mitochondrial membrane to continue cardiolipin synthesis. Fourth, magnesium-dependent phosphatidate cytidylyltransferase catalyzes the conversion of PA into CDP-diacylglycerol. Fifth, CDP-diacylglycerol--glycerol-3-phosphate 3-phosphatidyltransferase synthesizes phosphatidylglycerophosphate (PGP). Sixth, phosphatidylglycerophosphatase and protein-tyrosine phosphatase dephosphorylates PGP to form phosphatidylglycerol (PG). Last, cardiolipin synthase catalyzes the synthesis of cardiolipin by transferring a phosphatidyl group from a second CDP-diacylglycerol to PG. It requires a divalent metal cation cofactor.

## References
PMID 3027100, PMID 3755721, PMID 3015943, PMID 1721057, PMID 16682971, PMID 16141072